One subsystem of Path2Models BMID000000141494, a genome-scale metabolic model of Geobacillus thermodenitrificans (strain NG80-2): 6 reactions and 1 gene.
The model assigns no subsystems; reactions are grouped by the KEGG pathway of their KEGG reaction, so a group may be only a fragment of its pathway. Arrows are two-way because the pipeline did not curate directions.

1. D-Arginine:2-oxoglutarate aminotransferase, EC 2.6.1.21
   D-argininium(1+) + a 2-oxocarboxylate <-> 5-guanidino-2-oxopentanoate + a D-amino acid  (intracellular)
   Genes: GTNG_0579
   KEGG R02924

2. D-Ornithine:2-oxoglutarate aminotransferase, EC 2.6.1.21
   D-ornithinium(1+) + a 2-oxocarboxylate <-> 5-amino-2-oxopentanoic acid zwitterion + a D-amino acid  (intracellular)
   Genes: GTNG_0579
   KEGG R02459

3. D-Ornithine:oxygen oxidoreductase (deaminating), EC 1.4.3.3
   NH4(+) + 5-amino-2-oxopentanoic acid zwitterion + hydrogen peroxide <-> D-ornithinium(1+) + H2O + dioxygen  (intracellular)
   Genes: GTNG_0579
   KEGG R02457

4. D-Ornithine 4,5-aminomutase, EC 5.4.3.5
   D-ornithinium(1+) <-> (2R,4S)-2,4-diazaniumylpentanoate  (intracellular)
   KEGG R02461

5. D-threo-2,4-diaminopentanoate:NADP+ oxidoreductase(deaminating), EC 1.2.1.12, 1.4.1.12
   H(+) + NH4(+) + 2-amino-4-oxopentanoic acid zwitterion + NADPH <-> (2R,4S)-2,4-diazaniumylpentanoate + H2O + NADP(+)  (intracellular)
   KEGG R04201

6. ornithine racemase, EC 5.1.1.10, 5.1.1.12, 5.1.1.9
   L-ornithinium(1+) <-> D-ornithinium(1+)  (intracellular)
   KEGG R00672

Subsystem: D-Arginine and D-ornithine metabolism